De Novo Triacylglycerol Biosynthesis TG(i-20:0/i-12:0/i-13:0) (SMP0107487, PW108528)

Organism: Rattus norvegicus
Category: Metabolic

Summary
A triglyceride (TG, triacylglycerol, TAG, or triacylglyceride) is an ester derived from glycerol and three fatty acids. Triglycerides are the main constituents of body fat in humans and other animals, as well as vegetable fat. They are also present in the blood to enable the bidirectional transference of adipose fat and blood glucose from the liver, and are a major component of human skin oils (Wikipedia). De novo biosynthesis of triglycerides is also known as the phosphatidic acid pathway, and it is mainly associated with the liver and adipose tissue. All membrane-localized enzymes are coloured dark green in the image. First, dihydroxyacetone phosphate (or glycerone phosphate) from glycolysis is used by the cytosolic enzyme glycerol-3-phosphate dehydrogenase [NAD(+)] to synthesize sn-glycerol 3-phosphate. Second, the mitochondrial outer membrane enzyme glycerol-3-phosphate acyltransferase esterifies an acyl-group to the sn-1 position of sn-glycerol 3-phosphate to form 1-acyl-sn-glycerol 3-phosphate (lysophosphatidic acid or LPA). The next three steps are localized to the endoplasmic reticulum membrane. The enzyme 1-acyl-sn-glycerol-3-phosphate acyltransferase converts LPA into phosphatidic acid (1,2-diacyl-sn-glycerol 3-phosphate) by esterifying an acyl-group to the sn-2 position of the glycerol backbone. Next, magnesium-dependent phosphatidate phosphatase catalyzes the conversion of phosphatidic acid into diacylglycerol. Last, the enzyme diacylglycerol O-acyltransferase synthesizes triacylglycerol from diacylglycerol and a fatty acyl-CoA.

Reactions and transport
1. NADH + Dihydroxyacetone phosphate + Hydrogen Ion => NAD + Glycerol 3-phosphate; catalysed by Glycerol-3-phosphate dehydrogenase [NAD(+)], cytoplasmic (Gpd1l)
2. Isoeicosanoyl-CoA + Glycerol 3-phosphate => Coenzyme A + LPA(i-20:0/0:0); catalysed by Glycerol-3-phosphate acyltransferase 2, mitochondrial (Gpat2)
3. Transport: LPA(i-20:0/0:0) [Mitochondrial Outer Membrane] => LPA(i-20:0/0:0) [Endoplasmic Reticulum Membrane]
4. LPA(i-20:0/0:0) + Isododecanoyl-CoA => Coenzyme A + PA(i-20:0/i-12:0); catalysed by 1-acylglycerol-3-phosphate O-acyltransferase 1
5. PA(i-20:0/i-12:0) + Water => DG(i-20:0/i-12:0/0:0) + Phosphate; catalysed by Lipin 2
6. DG(i-20:0/i-12:0/0:0) + Isotridecanoyl-CoA => Coenzyme A + TG(i-20:0/i-12:0/i-13:0); catalysed by Diacylglycerol O-acyltransferase (Dgat1)

Linked pathways
Glycolysis via Dihydroxyacetone phosphate

Proteins
Glycerol-3-phosphate dehydrogenase [NAD(+)] (Gpd1l, D3ZAP9); Glycerol-3-phosphate acyltransferase 2, mitochondrial (Gpat2, D3ZI76); 1-acylglycerol-3-phosphate O-acyltransferase 1; Lipin 2; Diacylglycerol O-acyltransferase 1 (Dgat1, Q9ERM3)

Metabolites
Coenzyme A; DG(i-20:0/i-12:0/0:0); Dihydroxyacetone phosphate; Glycerol 3-phosphate; Hydrogen Ion; Isododecanoyl-CoA; Isoeicosanoyl-CoA; Isotridecanoyl-CoA; LPA(i-20:0/0:0); NAD; NADH; PA(i-20:0/i-12:0); Phosphate; TG(i-20:0/i-12:0/i-13:0); Water